# Biosynthesis of nucleotide sugars - Geobacter sp. 60473
KEGG pathway gec01250
Organism: Geobacter sp. 60473 (Prokaryotes > Bacteria > Thermodesulfobacteriota > Geobacter)
Projected from a reference pathway through KEGG orthologs, so not all of it need apply to this organism.
Only part of this genome's gene assignments is listed here.
Class: Pathway map

UDP-MurNAc biosynthesis, Fru-6P => UDP-MurNAc (module M00995, complete in this genome):
1) D-Fructose 6-phosphate => D-Glucosamine 6-phosphate. L-Glutamine + D-Fructose 6-phosphate <=> L-Glutamate + D-Glucosamine 6-phosphate (R00768, EC 2.6.1.16). Catalysed by glutamine---fructose-6-phosphate transaminase (isomerizing): glmS (GEO60473_31460).
2) D-Glucosamine 6-phosphate => alpha-D-Glucosamine 1-phosphate. alpha-D-Glucosamine 1-phosphate <=> D-Glucosamine 6-phosphate (R02060, EC 5.4.2.10). Catalysed by phosphoglucosamine mutase: glmM (GEO60473_12540).
3) alpha-D-Glucosamine 1-phosphate => N-Acetyl-alpha-D-glucosamine 1-phosphate. Reaction R05332.
4) N-Acetyl-alpha-D-glucosamine 1-phosphate => UDP-N-acetyl-alpha-D-glucosamine. Reaction R00416.
5) UDP-N-acetyl-alpha-D-glucosamine => UDP-N-acetyl-3-(1-carboxyvinyl)-D-glucosamine. Phosphoenolpyruvate + UDP-N-acetyl-alpha-D-glucosamine <=> UDP-N-acetyl-3-(1-carboxyvinyl)-D-glucosamine + Orthophosphate (R00660, EC 2.5.1.7). Catalysed by UDP-N-acetylglucosamine 1-carboxyvinyltransferase: murA (GEO60473_25170).
6) UDP-N-acetyl-3-(1-carboxyvinyl)-D-glucosamine => UDP-N-acetylmuramate. UDP-N-acetylmuramate + NAD+ <=> UDP-N-acetyl-3-(1-carboxyvinyl)-D-glucosamine + NADH + H+ (R03191, EC 1.3.1.98). Catalysed by UDP-N-acetylmuramate dehydrogenase: murB (GEO60473_24850). Alternatively: UDP-N-acetylmuramate + NADP+ <=> UDP-N-acetyl-3-(1-carboxyvinyl)-D-glucosamine + NADPH + H+ (R03192, EC 1.3.1.98). Catalysed by UDP-N-acetylmuramate dehydrogenase: murB.

dTDP-L-Rha biosynthesis, Glc-1P => dTDP-L-Rha (module M00793, complete in this genome):
1) D-Glucose 1-phosphate => dTDP-glucose. dTTP + D-Glucose 1-phosphate <=> Diphosphate + dTDP-glucose (R02328, EC 2.7.7.24). Catalysed by glucose-1-phosphate thymidylyltransferase: rfbA (GEO60473_15280).
2) dTDP-glucose => dTDP-4-oxo-6-deoxy-D-glucose. dTDP-glucose <=> dTDP-4-oxo-6-deoxy-D-glucose + H2O (R06513, EC 4.2.1.46). Catalysed by dTDP-glucose 4,6-dehydratase: rfbB (GEO60473_06000).
3) dTDP-4-oxo-6-deoxy-D-glucose => dTDP-4-dehydro-beta-L-rhamnose. Reaction R06514.
4) dTDP-4-dehydro-beta-L-rhamnose => dTDP-L-rhamnose. dTDP-L-rhamnose + NADP+ <=> dTDP-4-dehydro-beta-L-rhamnose + NADPH + H+ (R02777, EC 1.1.1.133). Catalysed by dTDP-4-dehydrorhamnose reductase: rfbD (GEO60473_06010).

CMP-KDO biosynthesis, ribulose-5P => CMP-KDO (module M00063, complete in this genome):
1) D-Ribulose 5-phosphate => D-Arabinose 5-phosphate. Reaction R01530.
2) D-Arabinose 5-phosphate => 3-Deoxy-D-manno-octulosonate 8-phosphate. 3-Deoxy-D-manno-octulosonate 8-phosphate + Orthophosphate <=> Phosphoenolpyruvate + D-Arabinose 5-phosphate + H2O (R03254, EC 2.5.1.55). Catalysed by 2-dehydro-3-deoxyphosphooctonate aldolase (KDO 8-P synthase): kdsA (GEO60473_13450).
3) 3-Deoxy-D-manno-octulosonate 8-phosphate => 3-Deoxy-D-manno-octulosonate. Reaction R03350.
4) 3-Deoxy-D-manno-octulosonate => CMP-3-deoxy-D-manno-octulosonate. CTP + 3-Deoxy-D-manno-octulosonate <=> Diphosphate + CMP-3-deoxy-D-manno-octulosonate (R03351, EC 2.7.7.38). Catalysed by 3-deoxy-manno-octulosonate cytidylyltransferase (CMP-KDO synthetase): kdsB (GEO60473_13470).

ADP-LDmanHep biosynthesis, sedoheptulose-7P => ADP-LDmanHep (module M00064, partly present):
1) Sedoheptulose 7-phosphate <=> D-glycero-beta-D-manno-Heptose 7-phosphate (R05645, EC 5.3.1.28). Catalysed by D-sedoheptulose 7-phosphate isomerase: gmhA (GEO60473_15320).
2) D-glycero-beta-D-manno-Heptose 7-phosphate => D-glycero-beta-D-manno-Heptose 1,7-bisphosphate. ATP + D-glycero-beta-D-manno-Heptose 7-phosphate <=> ADP + D-glycero-beta-D-manno-Heptose 1,7-bisphosphate (R05646, EC 2.7.1.167). Catalysed by D-beta-D-heptose 7-phosphate kinase / D-beta-D-heptose 1-phosphate adenosyltransferase: rfaE1 (GEO60473_15300).
3) D-glycero-beta-D-manno-Heptose 1,7-bisphosphate => D-glycero-beta-D-manno-Heptose 1-phosphate. D-glycero-beta-D-manno-Heptose 1,7-bisphosphate + H2O <=> D-glycero-beta-D-manno-Heptose 1-phosphate + Orthophosphate (R05647, EC 3.1.3.82). Catalysed by D-glycero-D-manno-heptose 1,7-bisphosphate phosphatase: gmhB (GEO60473_15290).
4) D-glycero-beta-D-manno-Heptose 1-phosphate => ADP-D-glycero-beta-D-manno-heptose. ATP + D-glycero-beta-D-manno-Heptose 1-phosphate <=> Diphosphate + ADP-D-glycero-beta-D-manno-heptose (R05644, EC 2.7.7.70). Catalysed by D-beta-D-heptose 7-phosphate kinase / D-beta-D-heptose 1-phosphate adenosyltransferase: rfaE1.
5) ADP-D-glycero-beta-D-manno-heptose => ADP-L-glycero-beta-D-manno-heptose. Reaction R05176.

UDP-Glc biosynthesis, Glc => UDP-Glc (module M00549, partly present):
1) alpha-D-Glucose => alpha-D-Glucose 6-phosphate. ATP + alpha-D-Glucose <=> ADP + alpha-D-Glucose 6-phosphate (R01786, EC 2.7.1.2). Catalysed by glucokinase: GEO60473_11330.
2) alpha-D-Glucose 6-phosphate => D-Glucose 1-phosphate. Reaction R00959.
3) D-Glucose 1-phosphate => UDP-glucose. UTP + D-Glucose 1-phosphate <=> Diphosphate + UDP-glucose (R00289, EC 2.7.7.9). Catalysed by UTP--glucose-1-phosphate uridylyltransferase: galU (GEO60473_20290).

GDP-DDmanHep biosynthesis, sedoheptulose-7P => GDP-DDmanHep (module M01028, partly present):
1) Sedoheptulose 7-phosphate <=> D-glycero-alpha-D-manno-Heptose 7-phosphate (R09769, EC 5.3.1.28). Catalysed by D-sedoheptulose 7-phosphate isomerase: gmhA.
2) D-glycero-alpha-D-manno-Heptose 7-phosphate => D-glycero-alpha-D-manno-Heptose 1,7-bisphosphate. Reaction R09770.
3) D-glycero-alpha-D-manno-Heptose 1,7-bisphosphate => D-glycero-alpha-D-manno-Heptose 1-phosphate. D-glycero-alpha-D-manno-Heptose 1,7-bisphosphate + H2O <=> D-glycero-alpha-D-manno-Heptose 1-phosphate + Orthophosphate (R09771, EC 3.1.3.83). Catalysed by D-glycero-D-manno-heptose 1,7-bisphosphate phosphatase: gmhB.
4) D-glycero-alpha-D-manno-Heptose 1-phosphate => GDP-D-glycero-alpha-D-manno-heptose. Reaction R09772.

Further reactions:
  D-Mannose 1-phosphate => GDP-mannose. GTP + D-Mannose 1-phosphate <=> Diphosphate + GDP-mannose (R00885, EC 2.7.7.13). Catalysed by mannose-1-phosphate guanylyltransferase: GEO60473_16940.
  GDP-mannose => GDP-4-dehydro-6-deoxy-D-mannose. GDP-mannose <=> GDP-4-dehydro-6-deoxy-D-mannose + H2O (R00888, EC 4.2.1.47). Catalysed by GDPmannose 4,6-dehydratase: gmd (GEO60473_00820).
  UDP-glucuronate => UDP-D-xylose. UDP-glucuronate <=> UDP-D-xylose + CO2 (R01384, EC 4.1.1.35). Catalysed by UDP-glucuronate decarboxylase: GEO60473_12650.
  alpha-D-Galactose 1-phosphate => UDP-alpha-D-galactose. UDP-glucose + alpha-D-Galactose 1-phosphate <=> D-Glucose 1-phosphate + UDP-alpha-D-galactose (R00955, EC 2.7.7.12). Catalysed by UDPglucose--hexose-1-phosphate uridylyltransferase: galT (GEO60473_26660).
  UDP-N-acetyl-alpha-D-glucosamine <=> UDP-N-acetyl-D-mannosamine (R00420, EC 5.1.3.14). Catalysed by UDP-N-acetylglucosamine 2-epimerase (non-hydrolysing): wecB (GEO60473_07080).
  UDP-glucose <=> UDP-alpha-D-galactose (R00291, EC 5.1.3.2). Catalysed by UDP-glucose 4-epimerase: galE (GEO60473_07110).
  dTDP-3-amino-2,3,6-trideoxy-4-keto-D-glucose => dTDP-3-amino-2,3,6-trideoxy-C-methyl-D-erythro-hexopyranos-4-ulose. dTDP-3-amino-2,3,6-trideoxy-4-keto-D-glucose + S-Adenosyl-L-methionine <=> dTDP-3-amino-2,3,6-trideoxy-C-methyl-D-erythro-hexopyranos-4-ulose + S-Adenosyl-L-homocysteine (R06627). Catalysed by methylation protein EvaC: GEO60473_24380.
  alpha-D-Glucose 6-phosphate <=> D-Fructose 6-phosphate (R13199, EC 5.3.1.9). Catalysed by glucose-6-phosphate isomerase: GEO60473_15880.

Modules complete in this genome:
  CMP-KDO biosynthesis, ribulose-5P => CMP-KDO (M00063)
  dTDP-L-Rha biosynthesis, Glc-1P => dTDP-L-Rha (M00793)
  UDP-GlcNAc biosynthesis, prokaryotes, Fru-6P => UDP-GlcNAc (M00909)
  UDP-MurNAc biosynthesis, Fru-6P => UDP-MurNAc (M00995)
  UDP-Galf biosynthesis, UDP-Glc => UDP-Galf (M01004)
  GDP-Man biosynthesis, Fru-6P => GDP-Man (M01000)
